AGORA2 Bacteroides vulgatus ATCC 8482: Fatty acid synthesis
Organism: Bacteroides vulgatus ATCC 8482
115 reactions and 15 genes.

- 2-methylpropionyl-ACP,isobutyryl-ACP + H+ + Malonyl-[acyl-carrier protein] → 4-methyl-3-oxo-pentanoyl-ACP + acyl carrier protein + CO2 in the cytosol. 2-methylpropionyl-ACPmalonyl-[acyl-carrier-protein] C-acyltransferase (decarboxylating) (EC 2.3.1.41), encoded by 435590.12.peg.484 and (435590.12.peg.1081 or 435590.12.peg.1113 or 435590.12.peg.1079). MetaNetX MNXR47568.
- 4-methyl-3-oxo-pentanoyl-ACP + H+ + NADPH ⇌ 4-methyl-3-hydroxy-pentanoyl-ACP + NADP+ in the cytosol. 4-methyl-3-oxo-pentanoyl-ACPNADP+ oxidoreductase (EC 1.1.1.100), encoded by 435590.12.peg.1082 or 435590.12.peg.411 or 435590.12.peg.1072. MetaNetX MNXR27684.
- 4-methyl-3-hydroxy-pentanoyl-ACP → 4-methyl-trans-pent-2-enoyl-ACP + H2O in the cytosol. 4-methyl-3-hydroxy-pentanoyl-ACP hydro-lyase (EC 4.2.1.59), encoded by 435590.12.peg.102. MetaNetX MNXR27685.
- 4-methyl-trans-pent-2-enoyl-ACP + H+ + NADH → 4-methyl-pentanoyl-ACP + NAD+ in the cytosol. 4-methyl-trans-pent-2-enoyl-ACPNAD+ oxidoreductase (A-specific) (EC 1.3.1.9), encoded by 435590.12.peg.2124. MetaNetX MNXR27719.
- 4-methyl-pentanoyl-ACP + H+ + Malonyl-[acyl-carrier protein] → 6-methyl-3-oxo-heptanoyl-ACP + acyl carrier protein + CO2 in the cytosol. 4-methyl-pentanoyl-ACPmalonyl-[acyl-carrier-protein] C-acyltransferase (decarboxylating) (EC 2.3.1.41), encoded by 435590.12.peg.484 and (435590.12.peg.1081 or 435590.12.peg.1113 or 435590.12.peg.1079). MetaNetX MNXR47569.
- 6-methyl-3-oxo-heptanoyl-ACP + H+ + NADPH ⇌ 6-methyl-3-hydroxy-heptanoyl-ACP + NADP+ in the cytosol. 6-methyl-3-oxo-heptanoyl-ACPNADP+ oxidoreductase (EC 1.1.1.100), encoded by 435590.12.peg.1082 or 435590.12.peg.411 or 435590.12.peg.1072. MetaNetX MNXR27688.
- 6-methyl-3-hydroxy-heptanoyl-ACP → 6-methyl-trans-hept-2-enoyl-ACP + H2O in the cytosol. 6-methyl-3-hydroxy-heptanoyl-ACP hydro-lyase (EC 4.2.1.59), encoded by 435590.12.peg.102. MetaNetX MNXR27689.
- 6-methyl-trans-hept-2-enoyl-ACP + H+ + NADH → 6-methyl-heptanoyl-ACP + NAD+ in the cytosol. 6-methyl-trans-hept-2-enoyl-ACPNAD+ oxidoreductase (A-specific) (EC 1.3.1.9), encoded by 435590.12.peg.2124. MetaNetX MNXR27720.
- 6-methyl-heptanoyl-ACP + H+ + Malonyl-[acyl-carrier protein] → 8-methyl-3-oxo-nonanoyl-ACP + acyl carrier protein + CO2 in the cytosol. 6-methyl-heptanoyl-ACPmalonyl-[acyl-carrier-protein] C-acyltransferase (decarboxylating) (EC 2.3.1.41), encoded by 435590.12.peg.484 and (435590.12.peg.1081 or 435590.12.peg.1113 or 435590.12.peg.1079). MetaNetX MNXR47570.
- 8-methyl-3-oxo-nonanoyl-ACP + H+ + NADPH ⇌ 8-methyl-3-hydroxy-nonanoyl-ACP + NADP+ in the cytosol. 8-methyl-3-oxo-nonanoyl-ACPNADP+ oxidoreductase (EC 1.1.1.100), encoded by 435590.12.peg.1082 or 435590.12.peg.411 or 435590.12.peg.1072. MetaNetX MNXR27692.
- 8-methyl-3-hydroxy-nonanoyl-ACP → 8-methyl-trans-non-2-enoyl-ACP + H2O in the cytosol. 8-methyl-3-hydroxy-nonanoyl-ACP hydro-lyase (EC 4.2.1.59), encoded by 435590.12.peg.102. MetaNetX MNXR27693.
- 8-methyl-trans-non-2-enoyl-ACP + H+ + NADH → 8-methyl-nonanoyl-ACP + NAD+ in the cytosol. 8-methyl-trans-non-2-enoyl-ACPNAD+ oxidoreductase (A-specific) (EC 1.3.1.9), encoded by 435590.12.peg.2124. MetaNetX MNXR27721.
- 8-methyl-nonanoyl-ACP + H+ + Malonyl-[acyl-carrier protein] → 10-methyl-3-oxo-undecanoyl-ACP + acyl carrier protein + CO2 in the cytosol. 8-methyl-nonanoyl-ACPmalonyl-[acyl-carrier-protein] C-acyltransferase (decarboxylating) (EC 2.3.1.41), encoded by 435590.12.peg.484 and (435590.12.peg.1081 or 435590.12.peg.1113 or 435590.12.peg.1079). MetaNetX MNXR47571.
- 10-methyl-3-oxo-undecanoyl-ACP + H+ + NADPH ⇌ 10-methyl-3-hydroxy-undecanoyl-ACP + NADP+ in the cytosol. 10-methyl-3-oxo-undecanoyl-ACPNADP+ oxidoreductase (EC 1.1.1.100), encoded by 435590.12.peg.1082 or 435590.12.peg.411 or 435590.12.peg.1072. MetaNetX MNXR27696.
- 10-methyl-3-hydroxy-undecanoyl-ACP → 10-methyl-trans-undec-2-enoyl-ACP + H2O in the cytosol. 10-methyl-3-hydroxy-undecanoyl-ACP hydro-lyase (EC 4.2.1.59), encoded by 435590.12.peg.102. MetaNetX MNXR27697.
- 10-methyl-trans-undec-2-enoyl-ACP + H+ + NADH → 10-methyl-undecanoyl-ACP + NAD+ in the cytosol. 10-methyl-trans-undec-2-enoyl-ACPNAD+ oxidoreductase (A-specific) (EC 1.3.1.9), encoded by 435590.12.peg.2124. MetaNetX MNXR27722.
- 10-methyl-undecanoyl-ACP + H+ + Malonyl-[acyl-carrier protein] → 12-methyl-3-oxo-tridecanoyl-ACP + acyl carrier protein + CO2 in the cytosol. 10-methyl-undecanoyl-ACPmalonyl-[acyl-carrier-protein] C-acyltransferase (decarboxylating) (EC 2.3.1.41), encoded by 435590.12.peg.484 and (435590.12.peg.1081 or 435590.12.peg.1113 or 435590.12.peg.1079). MetaNetX MNXR47572.
- 12-methyl-3-oxo-tridecanoyl-ACP + H+ + NADPH ⇌ 12-methyl-3-hydroxy-tridecanoyl-ACP + NADP+ in the cytosol. 12-methyl-3-oxo-tridecanoyl-ACPNADP+ oxidoreductase (EC 1.1.1.100), encoded by 435590.12.peg.1082 or 435590.12.peg.411 or 435590.12.peg.1072. MetaNetX MNXR27700.
- 12-methyl-3-hydroxy-tridecanoyl-ACP → 12-methyl-trans-tridec-2-enoyl-ACP + H2O in the cytosol. 12-methyl-3-hydroxy-tridecanoyl-ACP hydro-lyase (EC 4.2.1.59), encoded by 435590.12.peg.102. MetaNetX MNXR27701.
- 12-methyl-trans-tridec-2-enoyl-ACP + H+ + NADH → 12-methyl-tridecanoyl-ACP + NAD+ in the cytosol. 12-methyl-trans-tridec-2-enoyl-ACPNAD+ oxidoreductase (A-specific) (EC 1.3.1.9), encoded by 435590.12.peg.2124. MetaNetX MNXR27723.
- 12-methyl-tridecanoyl-ACP + H+ + Malonyl-[acyl-carrier protein] → 14-methyl-3-oxo-pentadecanoyl-ACP + acyl carrier protein + CO2 in the cytosol. 12-methyl-tridecanoyl-ACPmalonyl-[acyl-carrier-protein] C-acyltransferase (decarboxylating) (EC 2.3.1.41), encoded by 435590.12.peg.484 and (435590.12.peg.1081 or 435590.12.peg.1113 or 435590.12.peg.1079). MetaNetX MNXR47573.
- 14-methyl-3-oxo-pentadecanoyl-ACP + H+ + NADPH ⇌ 14-methyl-3-hydroxy-pentadecanoyl-ACP + NADP+ in the cytosol. 14-methyl-3-oxo-pentadecanoyl-ACPNADP+ oxidoreductase (EC 1.1.1.100), encoded by 435590.12.peg.1082 or 435590.12.peg.411 or 435590.12.peg.1072. MetaNetX MNXR27704.
- 14-methyl-3-hydroxy-pentadecanoyl-ACP → 14-methyl-trans-pentadec-2-enoyl-ACP + H2O in the cytosol. 14-methyl-3-hydroxy-pentadecanoyl-ACP hydro-lyase (EC 4.2.1.59), encoded by 435590.12.peg.102. MetaNetX MNXR27705.
- 14-methyl-trans-pentadec-2-enoyl-ACP + H+ + NADH → 14-methyl-pentadecanoyl-ACP + NAD+ in the cytosol. 14-methyl-trans-pentadec-2-enoyl-ACPNAD+ oxidoreductase (A-specific) (EC 1.3.1.9), encoded by 435590.12.peg.2124. MetaNetX MNXR27724.
- 3-methylbutanoyl-ACP,isovaleryl-ACP + H+ + Malonyl-[acyl-carrier protein] → 5-methyl-3-oxo-hexanoyl-ACP + acyl carrier protein + CO2 in the cytosol. 3-methylbutanoyl-ACPmalonyl-[acyl-carrier-protein] C-acyltransferase (decarboxylating) (EC 2.3.1.41), encoded by 435590.12.peg.484 and (435590.12.peg.1081 or 435590.12.peg.1113 or 435590.12.peg.1079). MetaNetX MNXR47561.
- 5-methyl-3-oxo-hexanoyl-ACP + H+ + NADPH ⇌ 5-methyl-3-hydroxy-hexanoyl-ACP + NADP+ in the cytosol. 5-methyl-3-oxo-hexanoyl-ACPNADP+ oxidoreductase (EC 1.1.1.100), encoded by 435590.12.peg.1082 or 435590.12.peg.411 or 435590.12.peg.1072. MetaNetX MNXR27659.
- 5-methyl-3-hydroxy-hexanoyl-ACP → 5-methyl-trans-hex-2-enoyl-ACP + H2O in the cytosol. 5-methyl-3-hydroxy-hexanoyl-ACP hydro-lyase (EC 4.2.1.59), encoded by 435590.12.peg.102. MetaNetX MNXR27660.
- 5-methyl-trans-hex-2-enoyl-ACP + H+ + NADH → 5-methyl-hexanoyl-ACP + NAD+ in the cytosol. 5-methyl-trans-hex-2-enoyl-ACPNAD+ oxidoreductase (A-specific) (EC 1.3.1.9), encoded by 435590.12.peg.2124. MetaNetX MNXR27713.
- 5-methyl-hexanoyl-ACP + H+ + Malonyl-[acyl-carrier protein] → 7-methyl-3-oxo-octanoyl-ACP + acyl carrier protein + CO2 in the cytosol. 5-methyl-hexanoyl-ACPmalonyl-[acyl-carrier-protein] C-acyltransferase (decarboxylating) (EC 2.3.1.41), encoded by 435590.12.peg.484 and (435590.12.peg.1081 or 435590.12.peg.1113 or 435590.12.peg.1079). MetaNetX MNXR47562.
- 7-methyl-3-oxo-octanoyl-ACP + H+ + NADPH ⇌ 7-methyl-3-hydroxy-octanoyl-ACP + NADP+ in the cytosol. 7-methyl-3-oxo-octanoyl-ACPNADP+ oxidoreductase (EC 1.1.1.100), encoded by 435590.12.peg.1082 or 435590.12.peg.411 or 435590.12.peg.1072. MetaNetX MNXR27663.
- 7-methyl-3-hydroxy-octanoyl-ACP → 7-methyl-trans-oct-2-enoyl-ACP + H2O in the cytosol. 7-methyl-3-hydroxy-octanoyl-ACP hydro-lyase (EC 4.2.1.59), encoded by 435590.12.peg.102. MetaNetX MNXR27664.
- 7-methyl-trans-oct-2-enoyl-ACP + H+ + NADH → 7-methyl-octanoyl-ACP + NAD+ in the cytosol. 7-methyl-trans-oct-2-enoyl-ACPNAD+ oxidoreductase (A-specific) (EC 1.3.1.9), encoded by 435590.12.peg.2124. MetaNetX MNXR27714.
- 7-methyl-octanoyl-ACP + H+ + Malonyl-[acyl-carrier protein] → 9-methyl-3-oxo-decanoyl-ACP + acyl carrier protein + CO2 in the cytosol. 7-methyl-octanoyl-ACPmalonyl-[acyl-carrier-protein] C-acyltransferase (decarboxylating) (EC 2.3.1.41), encoded by 435590.12.peg.484 and (435590.12.peg.1081 or 435590.12.peg.1113 or 435590.12.peg.1079). MetaNetX MNXR47563.
- 9-methyl-3-oxo-decanoyl-ACP + H+ + NADPH ⇌ 9-methyl-3-hydroxy-decanoyl-ACP + NADP+ in the cytosol. 9-methyl-3-oxo-decanoyl-ACPNADP+ oxidoreductase (EC 1.1.1.100), encoded by 435590.12.peg.1082 or 435590.12.peg.411 or 435590.12.peg.1072. MetaNetX MNXR27667.
- 9-methyl-3-hydroxy-decanoyl-ACP → 9-methyl-trans-dec-2-enoyl-ACP + H2O in the cytosol. 9-methyl-3-hydroxy-decanoyl-ACP hydro-lyase (EC 4.2.1.59), encoded by 435590.12.peg.102. MetaNetX MNXR27668.
- 9-methyl-trans-dec-2-enoyl-ACP + H+ + NADH → 9-methyl-decanoyl-ACP + NAD+ in the cytosol. 9-methyl-trans-dec-2-enoyl-ACPNAD+ oxidoreductase (A-specific) (EC 1.3.1.9), encoded by 435590.12.peg.2124. MetaNetX MNXR27715.
- 9-methyl-decanoyl-ACP + H+ + Malonyl-[acyl-carrier protein] → 11-methyl-3-oxo-dodecanoyl-ACP + acyl carrier protein + CO2 in the cytosol. 9-methyl-decanoyl-ACPmalonyl-[acyl-carrier-protein] C-acyltransferase (decarboxylating) (EC 2.3.1.41), encoded by 435590.12.peg.484 and (435590.12.peg.1081 or 435590.12.peg.1113 or 435590.12.peg.1079). MetaNetX MNXR47564.
- 11-methyl-3-oxo-dodecanoyl-ACP + H+ + NADPH ⇌ 11-methyl-3-hydroxy-dodecanoyl-ACP + NADP+ in the cytosol. 11-methyl-3-oxo-dodecanoyl-ACPNADP+ oxidoreductase (EC 1.1.1.100), encoded by 435590.12.peg.1082 or 435590.12.peg.411 or 435590.12.peg.1072. MetaNetX MNXR27671.
- 11-methyl-3-hydroxy-dodecanoyl-ACP → 11-methyl-trans-dodec-2-enoyl-ACP + H2O in the cytosol. 11-methyl-3-hydroxy-dodecanoyl-ACP hydro-lyase (EC 4.2.1.59), encoded by 435590.12.peg.102. MetaNetX MNXR27672.
- 11-methyl-trans-dodec-2-enoyl-ACP + H+ + NADH → 11-methyl-dodecanoyl-ACP + NAD+ in the cytosol. 11-methyl-trans-dodec-2-enoyl-ACPNAD+ oxidoreductase (A-specific) (EC 1.3.1.9), encoded by 435590.12.peg.2124. MetaNetX MNXR27716.
- 11-methyl-dodecanoyl-ACP + H+ + Malonyl-[acyl-carrier protein] → 13-methyl-3-oxo-tetra-decanoyl-ACP + acyl carrier protein + CO2 in the cytosol. 11-methyl-dodecanoyl-ACPmalonyl-[acyl-carrier-protein] C-acyltransferase (decarboxylating) (EC 2.3.1.41), encoded by 435590.12.peg.484 and (435590.12.peg.1081 or 435590.12.peg.1113 or 435590.12.peg.1079). MetaNetX MNXR47565.
- 13-methyl-3-oxo-tetra-decanoyl-ACP + H+ + NADPH ⇌ 13-methyl-3-hydroxy-tetra-decanoyl-ACP + NADP+ in the cytosol. 13-methyl-3-oxo-tetra-decanoyl-ACPNADP+ oxidoreductase (EC 1.1.1.100), encoded by 435590.12.peg.1082 or 435590.12.peg.411 or 435590.12.peg.1072. MetaNetX MNXR27675.
- 13-methyl-3-hydroxy-tetra-decanoyl-ACP → 13-methyl-trans-tetra-dec-2-enoyl-ACP + H2O in the cytosol. 13-methyl-3-hydroxy-tetra-decanoyl-ACP hydro-lyase (EC 4.2.1.59), encoded by 435590.12.peg.102. MetaNetX MNXR27676.
- 13-methyl-trans-tetra-dec-2-enoyl-ACP + H+ + NADH → 13-methyl-tetra-decanoyl-ACP + NAD+ in the cytosol. 13-methyl-trans-tetra-dec-2-enoyl-ACPNAD+ oxidoreductase (A-specific) (EC 1.3.1.9), encoded by 435590.12.peg.2124. MetaNetX MNXR27717.
- 13-methyl-tetra-decanoyl-ACP + H+ + Malonyl-[acyl-carrier protein] → 15-methyl-3-oxo-hexa-decanoyl-ACP + acyl carrier protein + CO2 in the cytosol. 13-methyl-tetra-decanoyl-ACPmalonyl-[acyl-carrier-protein] C-acyltransferase (decarboxylating) (EC 2.3.1.41), encoded by 435590.12.peg.484 and (435590.12.peg.1081 or 435590.12.peg.1113 or 435590.12.peg.1079). MetaNetX MNXR47566.
- 15-methyl-3-oxo-hexa-decanoyl-ACP + H+ + NADPH ⇌ 15-methyl-3-hydroxy-hexa-decanoyl-ACP + NADP+ in the cytosol. 15-methyl-3-oxo-hexa-decanoyl-ACPNADP+ oxidoreductase (EC 1.1.1.100), encoded by 435590.12.peg.1082 or 435590.12.peg.411 or 435590.12.peg.1072. MetaNetX MNXR27679.
- 15-methyl-3-hydroxy-hexa-decanoyl-ACP → 15-methyl-trans-hexa-dec-2-enoyl-ACP + H2O in the cytosol. 15-methyl-3-hydroxy-hexa-decanoyl-ACP hydro-lyase (EC 4.2.1.59), encoded by 435590.12.peg.102. MetaNetX MNXR27680.
- 15-methyl-trans-hexa-dec-2-enoyl-ACP + H+ + NADH → 15-methyl-hexa-decanoyl-ACP + NAD+ in the cytosol. 15-methyl-trans-hexa-dec-2-enoyl-ACPNAD+ oxidoreductase (A-specific) (EC 1.3.1.9), encoded by 435590.12.peg.2124. MetaNetX MNXR27718.
- 2-methylbutanoyl-ACP,2-methylbutyryl-ACP + H+ + Malonyl-[acyl-carrier protein] → 4-methyl-3-oxo-hexanoyl-ACP + acyl carrier protein + CO2 in the cytosol. 4-methyl-3-oxo-hexanoyl-ACPmalonyl-[acyl-carrier-protein] C-acyltransferase (decarboxylating) (EC 2.3.1.41), encoded by 435590.12.peg.484 and (435590.12.peg.1081 or 435590.12.peg.1113 or 435590.12.peg.1079). MetaNetX MNXR47554.
- 4-methyl-3-oxo-hexanoyl-ACP + H+ + NADPH ⇌ 4-methyl-3-hydroxy-hexanoyl-ACP + NADP+ in the cytosol. 4-methyl-3-oxo-hexanoyl-ACPNADP+ oxidoreductase (EC 1.1.1.100), encoded by 435590.12.peg.1082 or 435590.12.peg.411 or 435590.12.peg.1072. MetaNetX MNXR27634.
- 4-methyl-3-hydroxy-hexanoyl-ACP → 4-methyl-trans-hex-2-enoyl-ACP + H2O in the cytosol. 4-methyl-3-hydroxy-hexanoyl-ACP hydro-lyase (EC 4.2.1.59), encoded by 435590.12.peg.102. MetaNetX MNXR27635.
- 4-methyl-trans-hex-2-enoyl-ACP + H+ + NADH → 4-methyl-hexanoyl-ACP + NAD+ in the cytosol. 4-methyl-trans-hex-2-enoyl-ACPNAD+ oxidoreductase (A-specific) (EC 1.3.1.9), encoded by 435590.12.peg.2124. MetaNetX MNXR27707.
- 4-methyl-hexanoyl-ACP + H+ + Malonyl-[acyl-carrier protein] → 6-methyl-3-oxo-octanoyl-ACP + acyl carrier protein + CO2 in the cytosol. 4-methyl-hexanoyl-ACPmalonyl-[acyl-carrier-protein] C-acyltransferase (decarboxylating) (EC 2.3.1.41), encoded by 435590.12.peg.484 and (435590.12.peg.1081 or 435590.12.peg.1113 or 435590.12.peg.1079). MetaNetX MNXR47555.
- 6-methyl-3-oxo-octanoyl-ACP + H+ + NADPH ⇌ 6-methyl-3-hydroxy-octanoyl-ACP + NADP+ in the cytosol. 6-methyl-3-oxo-octanoyl-ACPNADP+ oxidoreductase (EC 1.1.1.100), encoded by 435590.12.peg.1082 or 435590.12.peg.411 or 435590.12.peg.1072. MetaNetX MNXR27638.
- 6-methyl-3-hydroxy-octanoyl-ACP → 6-methyl-trans-oct-2-enoyl-ACP + H2O in the cytosol. 6-methyl-3-hydroxy-octanoyl-ACP hydro-lyase (EC 4.2.1.59), encoded by 435590.12.peg.102. MetaNetX MNXR27639.
- 6-methyl-trans-oct-2-enoyl-ACP + H+ + NADH → 6-methyl-octanoyl-ACP + NAD+ in the cytosol. 6-methyl-trans-oct-2-enoyl-ACPNAD+ oxidoreductase (A-specific) (EC 1.3.1.9), encoded by 435590.12.peg.2124. MetaNetX MNXR27708.
- 6-methyl-octanoyl-ACP + H+ + Malonyl-[acyl-carrier protein] → 8-methyl-3-oxo-decanoyl-ACP + acyl carrier protein + CO2 in the cytosol. 6-methyl-octanoyl-ACPmalonyl-[acyl-carrier-protein] C-acyltransferase (decarboxylating) (EC 2.3.1.41), encoded by 435590.12.peg.484 and (435590.12.peg.1081 or 435590.12.peg.1113 or 435590.12.peg.1079). MetaNetX MNXR47556.
- 8-methyl-3-oxo-decanoyl-ACP + H+ + NADPH ⇌ 8-methyl-3-hydroxy-decanoyl-ACP + NADP+ in the cytosol. 8-methyl-3-oxo-decanoyl-ACPNADP+ oxidoreductase (EC 1.1.1.100), encoded by 435590.12.peg.1082 or 435590.12.peg.411 or 435590.12.peg.1072. MetaNetX MNXR27642.
- 8-methyl-3-hydroxy-decanoyl-ACP → 8-methyl-trans-dec-2-enoyl-ACP + H2O in the cytosol. 8-methyl-3-hydroxy-decanoyl-ACP hydro-lyase (EC 4.2.1.59), encoded by 435590.12.peg.102. MetaNetX MNXR27643.
- 8-methyl-trans-dec-2-enoyl-ACP + H+ + NADH → 8-methyl-decanoyl-ACP + NAD+ in the cytosol. 8-methyl-trans-dec-2-enoyl-ACPNAD+ oxidoreductase (A-specific) (EC 1.3.1.9), encoded by 435590.12.peg.2124. MetaNetX MNXR27709.
- 8-methyl-decanoyl-ACP + H+ + Malonyl-[acyl-carrier protein] → 10-methyl-3-oxo-dodecanoyl-ACP + acyl carrier protein + CO2 in the cytosol. 8-methyl-decanoyl-ACPmalonyl-[acyl-carrier-protein] C-acyltransferase (decarboxylating) (EC 2.3.1.41), encoded by 435590.12.peg.484 and (435590.12.peg.1081 or 435590.12.peg.1113 or 435590.12.peg.1079). MetaNetX MNXR47557.
- 10-methyl-3-oxo-dodecanoyl-ACP + H+ + NADPH ⇌ 10-methyl-3-hydroxy-dodecanoyl-ACP + NADP+ in the cytosol. 10-methyl-3-oxo-dodecanoyl-ACPNADP+ oxidoreductase (EC 1.1.1.100), encoded by 435590.12.peg.1082 or 435590.12.peg.411 or 435590.12.peg.1072. MetaNetX MNXR27646.
- 10-methyl-3-hydroxy-dodecanoyl-ACP → 10-methyl-trans-dodec-2-enoyl-ACP + H2O in the cytosol. 10-methyl-3-hydroxy-dodecanoyl-ACP hydro-lyase (EC 4.2.1.59), encoded by 435590.12.peg.102. MetaNetX MNXR27647.
- 10-methyl-trans-dodec-2-enoyl-ACP + H+ + NADH → 10-methyl-dodecanoyl-ACP + NAD+ in the cytosol. 10-methyl-trans-dodec-2-enoyl-ACPNAD+ oxidoreductase (A-specific) (EC 1.3.1.9), encoded by 435590.12.peg.2124. MetaNetX MNXR27710.
- 10-methyl-dodecanoyl-ACP + H+ + Malonyl-[acyl-carrier protein] → 12-methyl-3-oxo-tetra-decanoyl-ACP + acyl carrier protein + CO2 in the cytosol. 10-methyl-dodecanoyl-ACPmalonyl-[acyl-carrier-protein] C-acyltransferase (decarboxylating) (EC 2.3.1.41), encoded by 435590.12.peg.484 and (435590.12.peg.1081 or 435590.12.peg.1113 or 435590.12.peg.1079). MetaNetX MNXR47558.
- 12-methyl-3-oxo-tetra-decanoyl-ACP + H+ + NADPH ⇌ 12-methyl-3-hydroxy-tetra-decanoyl-ACP + NADP+ in the cytosol. 12-methyl-3-oxo-tetra-decanoyl-ACPNADP+ oxidoreductase (EC 1.1.1.100), encoded by 435590.12.peg.1082 or 435590.12.peg.411 or 435590.12.peg.1072. MetaNetX MNXR27650.
- 12-methyl-3-hydroxy-tetra-decanoyl-ACP → 12-methyl-trans-tetra-dec-2-enoyl-ACP + H2O in the cytosol. 12-methyl-3-hydroxy-tetra-decanoyl-ACP hydro-lyase (EC 4.2.1.59), encoded by 435590.12.peg.102. MetaNetX MNXR27651.
- 12-methyl-trans-tetra-dec-2-enoyl-ACP + H+ + NADH → 12-methyl-tetra-decanoyl-ACP + NAD+ in the cytosol. 12-methyl-trans-tetra-dec-2-enoyl-ACPNAD+ oxidoreductase (A-specific) (EC 1.3.1.9), encoded by 435590.12.peg.2124. MetaNetX MNXR27711.
- 12-methyl-tetra-decanoyl-ACP + H+ + Malonyl-[acyl-carrier protein] → 14-methyl-3-oxo-hexa-decanoyl-ACP + acyl carrier protein + CO2 in the cytosol. 12-methyl-tetra-decanoyl-ACPmalonyl-[acyl-carrier-protein] C-acyltransferase (decarboxylating) (EC 2.3.1.41), encoded by 435590.12.peg.484 and (435590.12.peg.1081 or 435590.12.peg.1113 or 435590.12.peg.1079). MetaNetX MNXR47559.
- 14-methyl-3-oxo-hexa-decanoyl-ACP + H+ + NADPH ⇌ 14-methyl-3-hydroxy-hexa-decanoyl-ACP + NADP+ in the cytosol. 14-methyl-3-oxo-hexa-decanoyl-ACPNADP+ oxidoreductase (EC 1.1.1.100), encoded by 435590.12.peg.1082 or 435590.12.peg.411 or 435590.12.peg.1072. MetaNetX MNXR27654.
- 14-methyl-3-hydroxy-hexa-decanoyl-ACP → 14-methyl-trans-hexa-dec-2-enoyl-ACP + H2O in the cytosol. 14-methyl-3-hydroxy-hexa-decanoyl-ACP hydro-lyase (EC 4.2.1.59), encoded by 435590.12.peg.102. MetaNetX MNXR27655.
- 14-methyl-trans-hexa-dec-2-enoyl-ACP + H+ + NADH → 14-methyl-hexa-decanoyl-ACP + NAD+ in the cytosol. 14-methyl-trans-hexa-dec-2-enoyl-ACPNAD+ oxidoreductase (A-specific) (EC 1.3.1.9), encoded by 435590.12.peg.2124. MetaNetX MNXR27712.
- ATP + CoA + tetradecanoate (n-C14:0) ⇌ AMP + Diphosphate + Tetradecanoyl-CoA (n-C14:0CoA) in the cytosol. fatty-acid--CoA ligase (tetradecanoate), encoded by 435590.12.peg.4126 or 435590.12.peg.9 or 435590.12.peg.1594 or 435590.12.peg.3226 or 435590.12.peg.2893. MetaNetX MNXR99145.
- ATP + CoA + Hexadecanoate (n-C16:0) → AMP + Palmitoyl-CoA (n-C16:0CoA) + Diphosphate in the cytosol. C160 Fatty Acid Activation (EC 6.2.1.3), encoded by 435590.12.peg.4126 or 435590.12.peg.9 or 435590.12.peg.1594 or 435590.12.peg.3226 or 435590.12.peg.2893.
- ATP + CoA + Hexadecenoate (n-C16:1) ⇌ AMP + Hexadecenoyl-CoA (n-C16:1CoA) + Diphosphate in the cytosol. Fatty-Acid- Coenzyme A Ligase (Hexadecenoate), encoded by 435590.12.peg.4126 or 435590.12.peg.9 or 435590.12.peg.1594 or 435590.12.peg.3226 or 435590.12.peg.2893. MetaNetX MNXR99156.
- ATP + CoA + octadecanoate (n-C18:0) → AMP + Diphosphate + Stearoyl-CoA (n-C18:0CoA) in the cytosol. C180 Fatty Acid Activation (EC 6.2.1.3), encoded by 435590.12.peg.4126 or 435590.12.peg.9 or 435590.12.peg.1594 or 435590.12.peg.3226 or 435590.12.peg.2893.
- ATP + CoA + octadecenoate (n-C18:1) → AMP + Octadecenoyl-CoA (n-C18:1CoA) + Diphosphate in the cytosol. C181 Fatty Acid Activation (EC 6.2.1.3), encoded by 435590.12.peg.4126 or 435590.12.peg.9 or 435590.12.peg.1594 or 435590.12.peg.3226 or 435590.12.peg.2893.
- ATP + CoA + Fatty acid (Anteiso-C15:0) ⇌ fa4coa,Anteiso-C15:0 CoA Anteisopentadecanoyl-CoA + AMP + Diphosphate in the cytosol. fatty-acid--CoA ligase (ANTEISO15) (EC 6.2.1.3), encoded by 435590.12.peg.4126 or 435590.12.peg.9 or 435590.12.peg.1594 or 435590.12.peg.3226 or 435590.12.peg.2893. MetaNetX MNXR27602.
- ATP + CoA + Fatty acid (Anteiso-C17:0) ⇌ fa12coa,Anteiso-C17:0 CoA Anteisoheptadecanoyl-CoA + AMP + Diphosphate in the cytosol. fatty-acid--CoA ligase (ANTEISO17) (EC 6.2.1.3), encoded by 435590.12.peg.4126 or 435590.12.peg.9 or 435590.12.peg.1594 or 435590.12.peg.3226 or 435590.12.peg.2893. MetaNetX MNXR27605.
- ATP + CoA + Fatty acid (Iso-C14:0) ⇌ AMP + fa1coa,Iso-C14:0 CoA Isotetradecanoyl-CoA + Diphosphate in the cytosol. fatty-acid--CoA ligase (ISO14) (EC 6.2.1.3), encoded by 435590.12.peg.4126 or 435590.12.peg.9 or 435590.12.peg.1594 or 435590.12.peg.3226 or 435590.12.peg.2893. MetaNetX MNXR27601.
- ATP + CoA + Fatty acid (Iso-C15:0) ⇌ AMP + fa3coa,Iso-C15:0 CoA Isopentadecanoyl-CoA + Diphosphate in the cytosol. fatty-acid--CoA ligase (ISO15) (EC 6.2.1.3), encoded by 435590.12.peg.4126 or 435590.12.peg.9 or 435590.12.peg.1594 or 435590.12.peg.3226 or 435590.12.peg.2893. MetaNetX MNXR27603.
- ATP + CoA + Fatty acid (iso-C16:0) ⇌ AMP + fa6coa,Iso-C16:0 CoA Isohexadecanoyl-CoA + Diphosphate in the cytosol. fatty-acid--CoA ligase (ISO16) (EC 6.2.1.3), encoded by 435590.12.peg.4126 or 435590.12.peg.9 or 435590.12.peg.1594 or 435590.12.peg.3226 or 435590.12.peg.2893. MetaNetX MNXR27604.
- ATP + CoA + Fatty acid (Iso-C17:0) ⇌ AMP + fa11coa, Iso-C17:0 CoA Isoheptadecanoyl-CoA + Diphosphate in the cytosol. fatty-acid--CoA ligase (ISO17) (EC 6.2.1.3), encoded by 435590.12.peg.4126 or 435590.12.peg.9 or 435590.12.peg.1594 or 435590.12.peg.3226 or 435590.12.peg.2893. MetaNetX MNXR27606.
- Acetyl-ACP + H+ + Malonyl-[acyl-carrier protein] → acyl carrier protein + Acetoacetyl-ACP + CO2 in the cytosol. beta-ketoacyl-ACP synthase (EC 2.3.1.41), encoded by (435590.12.peg.484 and (435590.12.peg.1081 or 435590.12.peg.1113 or 435590.12.peg.1079)) or 435590.12.peg.1073. MetaNetX MNXR83172.
- Acetoacetyl-ACP + H+ + NADPH ⇌ (3R)-3-Hydroxyacyl-[acyl-carrier protein] + NADP+ in the cytosol. 3-oxoacyl-[acyl-carrier-protein] reductase (n-C4:0) (EC 1.1.1.100), encoded by 435590.12.peg.1082 or 435590.12.peg.411 or 435590.12.peg.1072. MetaNetX MNXR74285.
- (3R)-3-Hydroxyacyl-[acyl-carrier protein] → But-2-enoyl-[acyl-carrier protein] + H2O in the cytosol. 3-hydroxyacyl-[acyl-carrier-protein] dehydratase (n-C4:0) (EC 4.2.1.59), encoded by 435590.12.peg.102. MetaNetX MNXR71008.
- But-2-enoyl-[acyl-carrier protein] + H+ + NADH → Butyryl-ACP (n-C4:0ACP) + NAD+ in the cytosol. enoyl-[acyl-carrier-protein] reductase (NADH) (n-C4:0) (EC 1.3.1.9), encoded by 435590.12.peg.2124.
- Butyryl-ACP (n-C4:0ACP) + H+ + Malonyl-[acyl-carrier protein] → 3-Oxohexanoyl-[acyl-carrier protein] + acyl carrier protein + CO2 in the cytosol. 3-oxoacyl-[acyl-carrier-protein] synthase (n-C6:0) (EC 2.3.1.41), encoded by (435590.12.peg.484 and (435590.12.peg.1081 or 435590.12.peg.1113 or 435590.12.peg.1079)) or 435590.12.peg.1073. MetaNetX MNXR81385.
- 3-Oxohexanoyl-[acyl-carrier protein] + H+ + NADPH ⇌ (R)-3-Hydroxyhexanoyl-[acyl-carrier protein] + NADP+ in the cytosol. 3-oxoacyl-[acyl-carrier-protein] reductase (n-C6:0) (EC 1.1.1.100), encoded by 435590.12.peg.1082 or 435590.12.peg.411 or 435590.12.peg.1072. MetaNetX MNXR68190.
- (R)-3-Hydroxyhexanoyl-[acyl-carrier protein] → H2O + trans-Hex-2-enoyl-[acyl-carrier protein] in the cytosol. 3-hydroxyacyl-[acyl-carrier-protein] dehydratase (n-C6:0) (EC 4.2.1.59), encoded by 435590.12.peg.102. MetaNetX MNXR68177.
- H+ + NADH + trans-Hex-2-enoyl-[acyl-carrier protein] → Hexanoyl-ACP (n-C6:0ACP) + NAD+ in the cytosol. enoyl-[acyl-carrier-protein] reductase (NADH) (n-C6:0) (EC 1.3.1.9), encoded by 435590.12.peg.2124. MetaNetX MNXR68780.
- H+ + Hexanoyl-ACP (n-C6:0ACP) + Malonyl-[acyl-carrier protein] → 3-Oxooctanoyl-[acyl-carrier protein] + acyl carrier protein + CO2 in the cytosol. 3-oxoacyl-[acyl-carrier-protein] synthase (n-C8:0) (EC 2.3.1.41), encoded by (435590.12.peg.484 and (435590.12.peg.1081 or 435590.12.peg.1113 or 435590.12.peg.1079)) or 435590.12.peg.1073. MetaNetX MNXR81386.
- 3-Oxooctanoyl-[acyl-carrier protein] + H+ + NADPH ⇌ (R)-3-Hydroxyoctanoyl-[acyl-carrier protein] + NADP+ in the cytosol. 3-oxoacyl-[acyl-carrier-protein] reductase (n-C8:0) (EC 1.1.1.100), encoded by 435590.12.peg.1082 or 435590.12.peg.411 or 435590.12.peg.1072. MetaNetX MNXR68191.
- (R)-3-Hydroxyoctanoyl-[acyl-carrier protein] → H2O + trans-Oct-2-enoyl-[acyl-carrier protein] in the cytosol. 3-hydroxyacyl-[acyl-carrier-protein] dehydratase (n-C8:0) (EC 4.2.1.59), encoded by 435590.12.peg.102. MetaNetX MNXR68178.
- H+ + NADH + trans-Oct-2-enoyl-[acyl-carrier protein] → NAD+ + Octanoyl-ACP (n-C8:0ACP) in the cytosol. enoyl-[acyl-carrier-protein] reductase (NADH) (n-C8:0) (EC 1.3.1.9), encoded by 435590.12.peg.2124. MetaNetX MNXR68782.
- H+ + Malonyl-[acyl-carrier protein] + Octanoyl-ACP (n-C8:0ACP) → 3-Oxodecanoyl-[acyl-carrier protein] + acyl carrier protein + CO2 in the cytosol. 3-oxoacyl-[acyl-carrier-protein] synthase (n-C10:0) (EC 2.3.1.41), encoded by (435590.12.peg.484 and (435590.12.peg.1081 or 435590.12.peg.1113 or 435590.12.peg.1079)) or 435590.12.peg.1073. MetaNetX MNXR81380.
- 3-Oxodecanoyl-[acyl-carrier protein] + H+ + NADPH ⇌ (R)-3-Hydroxydecanoyl-[acyl-carrier protein] + NADP+ in the cytosol. 3-oxoacyl-[acyl-carrier-protein] reductase (n-C10:0) (EC 1.1.1.100), encoded by 435590.12.peg.1082 or 435590.12.peg.411 or 435590.12.peg.1072. MetaNetX MNXR68183.
- (R)-3-Hydroxydecanoyl-[acyl-carrier protein] → H2O + trans-Dec-2-enoyl-[acyl-carrier protein] in the cytosol. 3-hydroxyacyl-[acyl-carrier-protein] dehydratase (n-C10:0) (EC 4.2.1.59), encoded by 435590.12.peg.102. MetaNetX MNXR68167.
- H+ + NADH + trans-Dec-2-enoyl-[acyl-carrier protein] → Decanoyl-ACP (n-C10:0ACP) + NAD+ in the cytosol. enoyl-[acyl-carrier-protein] reductase (NADH) (n-C10:0) (EC 1.3.1.9), encoded by 435590.12.peg.2124. MetaNetX MNXR68768.
- Decanoyl-ACP (n-C10:0ACP) + H+ + Malonyl-[acyl-carrier protein] → 3-Oxododecanoyl-[acyl-carrier protein] + acyl carrier protein + CO2 in the cytosol. 3-oxoacyl-[acyl-carrier-protein] synthase (n-C12:0) (EC 2.3.1.41), encoded by (435590.12.peg.484 and (435590.12.peg.1081 or 435590.12.peg.1113 or 435590.12.peg.1079)) or 435590.12.peg.1073. MetaNetX MNXR81381.
- 3-Oxododecanoyl-[acyl-carrier protein] + H+ + NADPH ⇌ (R)-3-Hydroxydodecanoyl-[acyl-carrier protein] + NADP+ in the cytosol. 3-oxoacyl-[acyl-carrier-protein] reductase (n-C12:0) (EC 1.1.1.100), encoded by 435590.12.peg.1082 or 435590.12.peg.411 or 435590.12.peg.1072. MetaNetX MNXR68184.
- (R)-3-Hydroxydodecanoyl-[acyl-carrier protein] → H2O + trans-Dodec-2-enoyl-[acyl-carrier protein] in the cytosol. 3-hydroxyacyl-[acyl-carrier-protein] dehydratase (n-C12:0) (EC 4.2.1.59), encoded by 435590.12.peg.102. MetaNetX MNXR68168.
- H+ + NADH + trans-Dodec-2-enoyl-[acyl-carrier protein] → Dodecanoyl-ACP (n-C12:0ACP) + NAD+ in the cytosol. enoyl-[acyl-carrier-protein] reductase (NADH) (n-C12:0) (EC 1.3.1.9), encoded by 435590.12.peg.2124. MetaNetX MNXR68770.
- Dodecanoyl-ACP (n-C12:0ACP) + H+ + Malonyl-[acyl-carrier protein] → 3-Oxotetradecanoyl-[acyl-carrier protein] + acyl carrier protein + CO2 in the cytosol. 3-oxoacyl-[acyl-carrier-protein] synthase (n-C14:0) (EC 2.3.1.41), encoded by (435590.12.peg.484 and (435590.12.peg.1081 or 435590.12.peg.1113 or 435590.12.peg.1079)) or 435590.12.peg.1073. MetaNetX MNXR81382.
- 3-Oxotetradecanoyl-[acyl-carrier protein] + H+ + NADPH ⇌ (R)-3-Hydroxytetradecanoyl-[acyl-carrier protein] + NADP+ in the cytosol. 3-oxoacyl-[acyl-carrier-protein] reductase (n-C14:0) (EC 1.1.1.100), encoded by 435590.12.peg.1082 or 435590.12.peg.411 or 435590.12.peg.1072. MetaNetX MNXR68185.
- (R)-3-Hydroxytetradecanoyl-[acyl-carrier protein] → H2O + trans-Tetradec-2-enoyl-[acyl-carrier protein] in the cytosol. 3-hydroxyacyl-[acyl-carrier-protein] dehydratase (n-C14:0) (EC 4.2.1.59), encoded by 435590.12.peg.102. MetaNetX MNXR68170.
- H+ + NADH + trans-Tetradec-2-enoyl-[acyl-carrier protein] → Myristoyl-ACP (n-C14:0ACP) + NAD+ in the cytosol. enoyl-[acyl-carrier-protein] reductase (NADH) (n-C14:0) (EC 1.3.1.9), encoded by 435590.12.peg.2124. MetaNetX MNXR68773.
- H+ + Malonyl-[acyl-carrier protein] + Myristoyl-ACP (n-C14:0ACP) → 3-Oxohexadecanoyl-[acyl-carrier protein] + acyl carrier protein + CO2 in the cytosol. 3-oxoacyl-[acyl-carrier-protein] synthase (n-C16:0) (EC 2.3.1.41), encoded by (435590.12.peg.484 and (435590.12.peg.1081 or 435590.12.peg.1113 or 435590.12.peg.1079)) or 435590.12.peg.1073. MetaNetX MNXR81383.
- 3-Oxohexadecanoyl-[acyl-carrier protein] + H+ + NADPH ⇌ R-3-hydroxypalmitoyl-[acyl-carrier protein] + NADP+ in the cytosol. 3-oxoacyl-[acyl-carrier-protein] reductase (n-C16:0) (EC 1.1.1.100), encoded by 435590.12.peg.1082 or 435590.12.peg.411 or 435590.12.peg.1072. MetaNetX MNXR68186.
- R-3-hydroxypalmitoyl-[acyl-carrier protein] → H2O + trans-Hexadec-2-enoyl-[acyl-carrier protein] in the cytosol. 3-hydroxyacyl-[acyl-carrier-protein] dehydratase (n-C16:0) (EC 4.2.1.59), encoded by 435590.12.peg.102. MetaNetX MNXR68172.
- H+ + NADH + trans-Hexadec-2-enoyl-[acyl-carrier protein] → NAD+ + Palmitoyl-ACP (n-C16:0ACP) in the cytosol. enoyl-[acyl-carrier-protein] reductase (NADH) (n-C16:0) (EC 1.3.1.9), encoded by 435590.12.peg.2124. MetaNetX MNXR74372.
- H+ + Malonyl-[acyl-carrier protein] + Palmitoyl-ACP (n-C16:0ACP) → 3-Oxooctadecanoyl-[acyl-carrier protein] + acyl carrier protein + CO2 in the cytosol. 3-oxoacyl-[acyl-carrier-protein] synthase (n-C18:0) (EC 2.3.1.41), encoded by 435590.12.peg.484 and (435590.12.peg.1081 or 435590.12.peg.1113 or 435590.12.peg.1079). MetaNetX MNXR79893.
- 3-Oxooctadecanoyl-[acyl-carrier protein] + H+ + NADPH ⇌ (R)-3-Hydroxyoctadecanoyl-[acyl-carrier protein] + NADP+ in the cytosol. 3-oxoacyl-[acyl-carrier-protein] reductase (n-C18:0) (EC 1.1.1.100), encoded by 435590.12.peg.1082 or 435590.12.peg.411 or 435590.12.peg.1072. MetaNetX MNXR27735.
- (R)-3-Hydroxyoctadecanoyl-[acyl-carrier protein] → H2O + trans-octadec-2-enoyl-[acyl-carrier protein] in the cytosol. 3-hydroxyacyl-[acyl-carrier-protein] dehydratase (n-C18:0) (EC 4.2.1.59), encoded by 435590.12.peg.102. MetaNetX MNXR27736.
- H+ + NADH + trans-octadec-2-enoyl-[acyl-carrier protein] → NAD+ + Octadecanoyl-ACP (n-C18:0ACP) in the cytosol. enoyl-[acyl-carrier-protein] reductase (NADH) (n-C18:0) (EC 1.3.1.9), encoded by 435590.12.peg.2124. MetaNetX MNXR27738.